Pentose and glucuronate interconversions in Enterococcus faecalis SF100
Subsystem of AGORA2 Enterococcus faecalis SF100, a genome-scale metabolic model of Enterococcus faecalis SF100, version 2.01. It holds 7 reactions and 9 genes.

1. L-arabinitol:NADP oxidoreductase (ABTOXy), EC 1.1.1.21
   L-arabinitol + NADP+ <-> L-arabinose + H+ + NADPH  (cytosol)
   Genes: UKY_RS10080 or UKY_RS07570

2. D-mannonate hydrolyase (MNNH), EC 4.2.1.8
   D-Mannonate -> 2-Dehydro-3-deoxy-D-gluconate + H2O  (cytosol)
   Genes: UKY_RS19125

3. 2-dehydro-3-deoxygluconokinase (DDGLK), EC 2.7.1.178, 2.7.1.45
   2-Dehydro-3-deoxy-D-gluconate + ATP -> 2-Dehydro-3-deoxy-D-gluconate 6-phosphate + ADP + H+  (cytosol)
   Genes: UKY_RS06680 or UKY_RS15190

4. L-ribulose-5-phosphate 3-epimerase (RB5PE), EC 5.1.3.22, 5.-.-.-
   L-Ribulose 5-phosphate <-> L-Xylulose 5-phosphate  (cytosol)
   Genes: 1158654.3.2922_38.peg

5. L-ribulose-phosphate 4-epimerase (RBP4E), EC 5.1.3.4
   L-Ribulose 5-phosphate <-> D-xylulose 5-phosphate(2-)  (cytosol)
   Genes: UKY_RS10050

6. Rhamnulokinase (RMK2), EC 2.7.1.5
   ATP + L-xylulose <-> ADP + H+ + L-Xylulose 1-phosphate  (cytosol)
   Genes: UKY_RS06720

7. xylose isomerase (XYLI1), EC 5.3.1.5
   aldehydo-D-xylose <-> D-xylulose  (cytosol)
   Genes: UKY_RS07220